One subsystem of SRR9274651.asm1 (Gibbons-Lab/2021_microbiome_course_data), a genome-scale metabolic model of an organism or community that the file does not name: 96 reactions and 66 genes.
The model file names no subsystems; reactions are grouped by the subsystem or pathway that their identifiers have in BiGG, VMH, KEGG or MetaCyc, so a group may be only a fragment of its pathway.

- Chorismate + L-Glutamine → 4-amino-4-deoxychorismate + L-Glutamate in the cytosol. 4-amino-4-deoxychorismate synthase (EC 2.6.1.85), encoded by k141_12_104 or k141_1_160 or (k141_12_104 and k141_1_160). Rhea 11672, 11673; KEGG R01716; MetaNetX MNXR95440.
- 4-amino-4-deoxychorismate → 4-Aminobenzoate + H+ + Pyruvate in the cytosol. 4-aminobenzoate synthase (EC 4.1.3.38), encoded by k141_12_195 or k141_1_160 or k141_1_197. Rhea 16201, 16202; KEGG R05553; MetaNetX MNXR95436.
- 4-Aminobenzoate + 6-hydroxymethyl-dihydropterin pyrophosphate → Dihydropteroate + Diphosphate in the cytosol. Dihydropteroate synthase (EC 2.5.1.15), encoded by k141_11_285. Rhea 19949, 19950; KEGG R03067; MetaNetX MNXR140085.
- ATP + Dihydropteroate + L-Glutamate → ADP + 7,8-Dihydrofolate + H+ + Phosphate in the cytosol. Dihydrofolate synthase (EC 6.3.2.12, 6.3.2.17), encoded by k141_10_118. Rhea 23584, 23585; KEGG R02237; MetaNetX MNXR140043.
- 7,8-Dihydrofolate + H+ + NADPH ⇌ NADP+ + 5,6,7,8-Tetrahydrofolate in the cytosol. Dihydrofolate reductase (EC 1.5.1.3), encoded by k141_11_285 or k141_7_2 or k141_7_3. Rhea 15009, 15010; KEGG R00939; MetaNetX MNXR97401.
- Glyceraldehyde 3-phosphate + H+ + Pyruvate → CO2 + 1-deoxy-D-xylulose 5-phosphate in the cytosol. 1-deoxy-D-xylulose 5-phosphate synthase (EC 2.2.1.7), encoded by k141_11_164. Rhea 12605, 12606; KEGG R05636; MetaNetX MNXR97831.
- 1-deoxy-D-xylulose 5-phosphate + H+ + NADPH → 2-C-methyl-D-erythritol 4-phosphate + NADP+ in the cytosol. 1-deoxy-D-xylulose reductoisomerase (EC 1.1.1.267), encoded by k141_10_210. Rhea 13717, 13718; KEGG R05688; MetaNetX MNXR97830.
- 2-C-methyl-D-erythritol 4-phosphate + CTP + H+ → 4-(cytidine 5'-diphospho)-2-C-methyl-D-erythritol + Diphosphate in the cytosol. 2-C-methyl-D-erythritol 4-phosphate cytidylyltransferase (EC 2.7.7.60), encoded by k141_1_395. Rhea 13429, 13430; KEGG R05633; MetaNetX MNXR96807.
- 4-(cytidine 5'-diphospho)-2-C-methyl-D-erythritol + ATP → 2-phospho-4-(cytidine 5'-diphospho)-2-C-methyl-D-erythritol + ADP + H+ in the cytosol. 4-(cytidine 5'-diphospho)-2-C-methyl-D-erythritol kinase (EC 2.7.1.148), encoded by k141_1_120. Rhea 18437, 18438; KEGG R05634; MetaNetX MNXR96558.
- 2-phospho-4-(cytidine 5'-diphospho)-2-C-methyl-D-erythritol → 2-C-methyl-D-erythritol 2,4-cyclodiphosphate + CMP in the cytosol. 2-C-methyl-D-erythritol 2,4-cyclodiphosphate synthase (EC 4.6.1.12), encoded by k141_12_291. Rhea 23864, 23865; KEGG R05637; MetaNetX MNXR101424.
- 2-C-methyl-D-erythritol 2,4-cyclodiphosphate + NADH → 1-hydroxy-2-methyl-2-(E)-butenyl 4-diphosphate + H2O + NAD+ in the cytosol. 2C-methyl-D-erythritol 2,4 cyclodiphosphate dehydratase, encoded by k141_10_209. MetaNetX MNXR101448.
- 1-hydroxy-2-methyl-2-(E)-butenyl 4-diphosphate + H+ + NADH → Dimethylallyl diphosphate + H2O + NAD+ in the cytosol. 1-hydroxy-2-methyl-2-(E)-butenyl 4-diphosphate reductase (dmpp) (EC 1.17.1.2), encoded by k141_10_111 or k141_12_285. MetaNetX MNXR97524.
- Dimethylallyl diphosphate + Isopentenyl diphosphate → Geranyl diphosphate + Diphosphate in the cytosol. Dimethylallyltranstransferase (EC 2.5.1.1), encoded by k141_10_44. Rhea 22408, 22409; KEGG R01658; MetaNetX MNXR97512.
- Geranyl diphosphate + Isopentenyl diphosphate → Farnesyl diphosphate + Diphosphate in the cytosol. Geranyltranstransferase (EC 2.5.1.10), encoded by k141_10_206 or k141_10_44. Rhea 19361, 19362; KEGG R02003; MetaNetX MNXR99634.
- Farnesyl diphosphate + 5 Isopentenyl diphosphate → All-trans-Octaprenyl diphosphate + 5 Diphosphate in the cytosol. Octaprenyl pyrophosphate synthase (EC 2.5.1.90), encoded by k141_10_44. Rhea 27798, 27799; KEGG R09248; MetaNetX MNXR102153.
- 1,4-Dihydroxy-2-naphthoate + All-trans-Octaprenyl diphosphate → 2-Demethylmenaquinone 8 + CO2 + H+ + Diphosphate in the cytosol. 1,4-dihydroxy-2-naphthoate octaprenyltransferase, encoded by k141_7_14. MetaNetX MNXR97406.
- 2-Demethylmenaquinone 8 + S-Adenosyl-L-methionine → S-Adenosyl-L-homocysteine + H+ + Menaquinone 8 in the cytosol. S-adenosylmethione:2-demethylmenaquinone methyltransferase, no gene assigned. MetaNetX MNXR95823.
- 1,4-Dihydroxy-2-naphthoate + H+ + All-trans-Octaprenyl diphosphate → 2-Demethylmenaquinol 8 + CO2 + Diphosphate in the cytosol. 1,4-dihydroxy-2-naphthoate octaprenyltransferase (EC 2.5.1.74), encoded by k141_7_14. Rhea 30099, 30100; MetaNetX MNXR97408.
- 4-Hydroxybenzoate + All-trans-Octaprenyl diphosphate → 3-Octaprenyl-4-hydroxybenzoate + Diphosphate in the cytosol. Hydroxybenzoate octaprenyltransferase (EC 2.5.1.39), no gene assigned. Rhea 27782, 27783; KEGG R05615; MetaNetX MNXR100566.
- 3-Octaprenyl-4-hydroxybenzoate + H+ → 2-Octaprenylphenol + CO2 in the cytosol. Octaprenyl-hydroxybenzoate decarboxylase (EC 4.1.1.98), no gene assigned. Rhea 27778, 27779; KEGG R04986; MetaNetX MNXR102201.
- 2-Octaprenylphenol + 0.5 O2 → 2-Octaprenyl-6-hydroxyphenol in the cytosol. 2-Octaprenylphenol hydroxylase, encoded by k141_1_253. MetaNetX MNXR102203.
- Farnesyl diphosphate + 8 Isopentenyl diphosphate + H+ → 8 Diphosphate + Undecaprenyl diphosphate in the cytosol. Undecaprenyl diphosphate synthase (EC 2.5.1.31), encoded by k141_10_206 or (k141_10_206 and k141_10_44). MetaNetX MNXR105043.
- 1-hydroxy-2-methyl-2-(E)-butenyl 4-diphosphate + H+ + NADH → H2O + Isopentenyl diphosphate + NAD+ in the cytosol. 1-hydroxy-2-methyl-2-(E)-butenyl 4-diphosphate reductase (ipdp) (EC 1.17.1.2), encoded by k141_10_111 or k141_12_285. MetaNetX MNXR100874.
- ATP + L-Cysteine + 1-deoxy-D-xylulose 5-phosphate + L-Tyrosine → 4-Hydroxy-benzyl alcohol + 4-Methyl-5-(2-phosphoethyl)-thiazole + L-Alanine + AMP + CO2 + H2O + H+ + Diphosphate in the cytosol. Thiazole phosphate synthesis, encoded by k141_12_184 or k141_1_220 or k141_1_221 or (k141_12_184 and k141_1_221). MetaNetX MNXR104858.
- 2-Methyl-4-amino-5-hydroxymethylpyrimidine diphosphate + 4-Methyl-5-(2-phosphoethyl)-thiazole + H+ → Diphosphate + Thiamin monophosphate in the cytosol. Thiamine-phosphate diphosphorylase (EC 2.5.1.3), encoded by k141_10_198. Rhea 22328, 22329; KEGG R03223; MetaNetX MNXR104908.
- ATP + Thiamin monophosphate → ADP + Thiamine diphosphate in the cytosol. Thiamine-phosphate kinase (EC 2.7.4.16), no gene assigned. Rhea 15913, 15914; KEGG R00617; MetaNetX MNXR104907.
- H2O + Thiamine diphosphate → H+ + Phosphate + Thiamin monophosphate in the cytosol. Thiamin pyrophosphatase (EC 3.6.1.-, 3.6.1.15), encoded by k141_1_356. Rhea 27998, 27999; KEGG R00615; MetaNetX MNXR104756.
- L-Alanine + Pyridoxal 5'-phosphate → Pyridoxamine 5'-phosphate + Pyruvate in the cytosol. Alanine transaminase, encoded by k141_16_6. Rhea 30023, 30024; MetaNetX MNXR95699.
- H2O + Pyridoxamine 5'-phosphate → Phosphate + Pyridoxamine in the cytosol. Hypothetical enyme (EC 3.1.3.74), no gene assigned. Rhea 25135, 25136; KEGG R02494; MetaNetX MNXR100763.
- ATP + Pyridoxamine → ADP + H+ + Pyridoxamine 5'-phosphate in the cytosol. Pyridoxamine kinase (EC 2.7.1.35), encoded by k141_11_70. Rhea 25104, 25105; KEGG R02493; MetaNetX MNXR103357.
- ATP + L-Glutamate + TRNA (Glu) → AMP + L-Glutamyl-tRNA(Glu) + Diphosphate in the cytosol. Glutamyl-tRNA synthetase (EC 6.1.1.17, 6.1.1.24), encoded by k141_1_305. KEGG R05578; MetaNetX MNXR100295.
- L-Glutamyl-tRNA(Glu) + H+ + NADPH → L-Glutamate 1-semialdehyde + NADP+ + TRNA (Glu) in the cytosol. Glutamyl-tRNA reductase (EC 1.2.1.70), no gene assigned. KEGG R04109; MetaNetX MNXR100294.
- L-Glutamate 1-semialdehyde ⇌ 5-Amino-4-oxopentanoate in the cytosol. Glutamate-1-semialdehyde aminotransferase (EC 5.4.3.8), no gene assigned. Rhea 14265, 14266; KEGG R02272; MetaNetX MNXR99850.
- 2 5-Amino-4-oxopentanoate → 2 H2O + H+ + Porphobilinogen in the cytosol. Porphobilinogen synthase (EC 4.2.1.24), no gene assigned. Rhea 24064, 24065; KEGG R00036; MetaNetX MNXR103095.
- Glyceraldehyde 3-phosphate + L-Glutamine + D-Ribulose 5-phosphate ⇌ L-Glutamate + 3 H2O + H+ + Phosphate + Pyridoxal 5'-phosphate in the cytosol. Pyridoxal 5-phosphate synthase (EC 4.3.3.6), encoded by k141_1_26 or (k141_1_25 and k141_1_26). KEGG R07456; MetaNetX MNXR103369.
- D-Alanine + Pyridoxal 5'-phosphate → Pyridoxamine 5'-phosphate + Pyruvate in the cytosol. D-alanine transaminase, encoded by k141_16_6. Rhea 28562, 28563; KEGG R01147; MetaNetX MNXR95697.
- 5-Amino-6-(5'-phosphoribosylamino)uracil + H+ + NADPH → 5-Amino-6-(5'-phosphoribitylamino)uracil + NADP+ in the cytosol. 5-amino-6-(5-phosphoribosylamino)uracil reductase (EC 1.1.1.193), encoded by k141_11_278. Rhea 17845, 17846; KEGG R03458; MetaNetX MNXR95898.
- 5-Amino-6-(5'-phosphoribitylamino)uracil + H2O → 4-(1-D-Ribitylamino)-5-aminouracil + Phosphate in the cytosol. Pyrimidine phosphatase (EC 3.1.3.-, 3.1.3.104), encoded by k141_10_27. Rhea 25197, 25198; KEGG R07280; MetaNetX MNXR96145.
- L-Aspartate + H+ → Beta-Alanine + CO2 in the cytosol. Aspartate 1-decarboxylase (EC 4.1.1.11, 4.1.1.15), encoded by k141_8_47. Rhea 19497, 19498; KEGG R00489; MetaNetX MNXR96077.
- Beta-Alanine + ATP + (R)-Pantoate → AMP + H+ + (R)-Pantothenate + Diphosphate in the cytosol. Pantothenate synthase (EC 6.3.2.1), encoded by k141_12_78. Rhea 10912, 10913; KEGG R02473; MetaNetX MNXR102345.
- ATP + (R)-Pantothenate → D-4'-Phosphopantothenate + ADP + H+ in the cytosol. Pantothenate kinase (EC 2.7.1.33), encoded by k141_11_203. Rhea 16373, 16374; KEGG R03018; MetaNetX MNXR103050.
- D-4'-Phosphopantothenate + CTP + L-Cysteine → N-((R)-4-Phosphopantothenoyl)-L-cysteine + CMP + H+ + Diphosphate in the cytosol. Phosphopantothenate-cysteine ligase (EC 6.3.2.5), encoded by k141_11_202. Rhea 19397, 19398; KEGG R04231; MetaNetX MNXR103119.
- N-((R)-4-Phosphopantothenoyl)-L-cysteine + H+ → CO2 + Pantetheine 4'-phosphate in the cytosol. Phosphopantothenoylcysteine decarboxylase (EC 4.1.1.36), encoded by k141_11_202. Rhea 16793, 16794; KEGG R03269; MetaNetX MNXR103098.
- ATP + H+ + Pantetheine 4'-phosphate → Dephospho-CoA + Diphosphate in the cytosol. Pantetheine-phosphate adenylyltransferase (EC 2.7.7.3), encoded by k141_12_284 or k141_1_352. Rhea 19801, 19802; KEGG R03035; MetaNetX MNXR95892.
- ATP + Dephospho-CoA → ADP + CoA + H+ in the cytosol. Dephospho-CoA kinase (EC 2.7.1.24), encoded by k141_12_284. Rhea 18245, 18246; KEGG R00130; MetaNetX MNXR97762.
- D-Ribulose 5-phosphate → 3,4-dihydroxy-2-butanone 4-phosphate + Formate in the cytosol. 3,4-Dihydroxy-2-butanone-4-phosphate synthase (EC 4.1.99.12), no gene assigned. KEGG R07281; MetaNetX MNXR97178.
- D-Erythrose 4-phosphate + H2O + NAD+ ⇌ 4-Phospho-D-erythronate + 2 H+ + NADH in the cytosol. Erythrose 4-phosphate dehydrogenase (EC 1.2.1.72), encoded by k141_10_109. Rhea 12056, 12057; KEGG R01825; MetaNetX MNXR97842.
- 4-Phospho-D-erythronate + NAD+ ⇌ H+ + NADH + 2-Oxo-3-hydroxy-4-phosphobutanoate in the cytosol. Erythronate 4-phosphate (4per) dehydrogenase (EC 1.1.1.290), encoded by k141_10_141 or k141_7_84. Rhea 18829, 18830; KEGG R04210; MetaNetX MNXR102495.
- Reduced ferredoxin + H+ + NADP+ → Oxidized ferredoxin + NADPH in the cytosol. R01195, encoded by k141_1_179.
- ATP + GDP → AMP + H+ + Guanosine 3',5'-bis(diphosphate) in the cytosol. GDP diphosphokinase (EC 2.7.6.5), encoded by k141_10_33 or k141_10_61. Rhea 28098, 28099; MetaNetX MNXR100088.
- H2O + Guanosine 3',5'-bis(diphosphate) → GDP + Diphosphate in the cytosol. Guanosine-3',5'-bis(diphosphate) 3'-diphosphatase (EC 3.1.7.2), encoded by k141_10_33 or k141_10_61. Rhea 14253, 14254; KEGG R00336; MetaNetX MNXR103109.
- Oxidized glutathione + H+ + NADPH ⇌ 2 Reduced glutathione + NADP+ in the cytosol. Glutathione oxidoreductase (EC 1.8.1.7), no gene assigned. Rhea 11740, 11741; KEGG R00115; MetaNetX MNXR100098.
- Reduced glutathione + H2O → Cys Gly + L-Glutamate in the periplasm. Glutathione hydralase (periplasmic) (EC 3.4.19.13), no gene assigned. Rhea 28807, 28808; KEGG R00494; MetaNetX MNXR100136.
- GTP + H2O → 2-Amino-4-hydroxy-6-(erythro-1,2,3-trihydroxypropyl)dihydropteridine triphosphate + Formate + H+ in the cytosol. GTP cyclohydrolase I (EC 3.5.4.16), encoded by k141_11_286. Rhea 17473, 17474; KEGG R00424; MetaNetX MNXR100453.
- 2-Amino-4-hydroxy-6-(erythro-1,2,3-trihydroxypropyl)dihydropteridine triphosphate + H2O → Dihydroneopterin monophosphate + H+ + Diphosphate in the cytosol. Dihydroneopterin triphosphate pyrophosphatase (EC 3.6.1.67), encoded by k141_10_278 or k141_11_187 or k141_23_13 or k141_8_37. Rhea 25302, 25303; KEGG R04638; MetaNetX MNXR97680.
- Dihydroneopterin monophosphate + H2O → Dihydroneopterin + Phosphate in the cytosol. Dihydroneopterin monophosphate dephosphorylase (EC 3.6.1.-), encoded by k141_11_187 or k141_23_13 or k141_8_37. Rhea 25306, 25307; KEGG R04621; MetaNetX MNXR126238.
- Dihydroneopterin ⇌ 6-hydroxymethyl dihydropterin + Glycolaldehyde in the cytosol. Dihydroneopterin aldolase reversible (EC 4.1.2.25), encoded by k141_11_284. Rhea 10540, 10541; KEGG R03504; MetaNetX MNXR125603.
- 6-hydroxymethyl dihydropterin + ATP → 6-hydroxymethyl-dihydropterin pyrophosphate + AMP + H+ in the cytosol. 6-hydroxymethyl-dihydropterin pyrophosphokinase (EC 2.7.6.3), encoded by k141_11_284. Rhea 11412, 11413; KEGG R03503; MetaNetX MNXR100694.
- ATP + GTP → AMP + Guanosine 3'-diphosphate 5'-triphosphate + H+ in the cytosol. GTP diphosphokinase (EC 2.7.6.5), encoded by k141_10_33 or k141_10_61. Rhea 22088, 22089; KEGG R00429; MetaNetX MNXR100457.
- Guanosine 3'-diphosphate 5'-triphosphate + H2O → GTP + Diphosphate in the cytosol. Guanosine 3'-diphosphate 5'-triphosphate 3'-diphosphatase (EC 3.1.7.2), encoded by k141_10_33. Rhea 33055, 33056; MetaNetX MNXR100094.
- Guanosine 3'-diphosphate 5'-triphosphate + H2O → H+ + Phosphate + Guanosine 3',5'-bis(diphosphate) in the cytosol. Guanosine-5'-triphosphate,3'-diphosphate diphosphatase (EC 3.6.1.11, 3.6.1.40), encoded by k141_11_7. Rhea 13073, 13074; KEGG R03409; MetaNetX MNXR100099.
- 4-Methyl-5-(2-hydroxyethyl)-thiazole + ATP → 4-Methyl-5-(2-phosphoethyl)-thiazole + ADP + H+ in the cytosol. Hydroxyethylthiazole kinase (EC 2.7.1.50), encoded by k141_10_196. Rhea 24212, 24213; KEGG R04448; MetaNetX MNXR100611.
- 4-Amino-5-hydroxymethyl-2-methylpyrimidine + ATP → 4-Amino-2-methyl-5-phosphomethylpyrimidine + ADP + H+ in the cytosol. Hydroxymethylpyrimidine kinase (ATP) (EC 2.7.1.49), encoded by k141_10_198. MetaNetX MNXR143164.
- 4-Amino-2-methyl-5-phosphomethylpyrimidine + ATP → 2-Methyl-4-amino-5-hydroxymethylpyrimidine diphosphate + ADP in the cytosol. Phosphomethylpyrimidine kinase (EC 2.7.4.7), encoded by k141_10_198 or k141_11_70. MetaNetX MNXR143305.
- Lipoyl-AMP → AMP + Lipoate (protein bound) in the cytosol. Lipoyl-adenylate protein ligase, encoded by k141_8_7. MetaNetX MNXR101080.
- ATP + L-Threonine → ADP + H+ + L-Threonine O-3-phosphate in the cytosol. L threonine kinase (EC 2.7.1.177), encoded by k141_1_161. Rhea 33707, 33708; KEGG R06531; MetaNetX MNXR101251.
- H2O + NAD+ → AMP + 2 H+ + NMN in the cytosol. NAD diphosphatase (EC 3.6.1.22, 3.6.1.9), encoded by k141_16_68 or k141_4_14. Rhea 11800, 11801; KEGG R00103; MetaNetX MNXR101861.
- ATP + H+ + NMN → NAD+ + Diphosphate in the cytosol. Nicotinamide-nucleotide adenylyltransferase (EC 2.7.7.1, 2.7.7.18), encoded by k141_16_3. Rhea 21360, 21361; KEGG R00137; MetaNetX MNXR95841.
- ATP + NAD+ → ADP + H+ + NADP+ in the cytosol. NAD kinase (EC 2.7.1.23), encoded by k141_16_23. Rhea 18629, 18630; KEGG R00104; MetaNetX MNXR101882.
- H2O + NAD+ → ADPribose + H+ + Nicotinamide in the cytosol. NAD nucleosidase (EC 3.2.2.5, 3.2.2.6, 3.5.1.-), no gene assigned. Rhea 16301, 16302; KEGG R00102; MetaNetX MNXR101888.
- H2O + Nicotinamide → Nicotinate + Ammonium in the cytosol. Nicotinamidase (EC 3.5.1.19), encoded by k141_12_25. Rhea 14545, 14546; KEGG R01268; MetaNetX MNXR101977.
- ATP + H2O + Nicotinate + 5-Phospho-alpha-D-ribose 1-diphosphate → ADP + Nicotinate D-ribonucleotide + Phosphate + Diphosphate in the cytosol. Nicotinic acid mononucleotide pyrophosphorylase (EC 6.3.4.21), encoded by k141_1_354. Rhea 36163, 36164; KEGG R01724; MetaNetX MNXR101909.
- ATP + Deamino-NAD+ + Ammonium → AMP + H+ + NAD+ + Diphosphate in the cytosol. NAD synthase (nh3) (EC 6.3.1.5, 6.3.5.1), encoded by k141_10_25. Rhea 21188, 21189; KEGG R00189; MetaNetX MNXR101897.
- O-Succinylbenzoyl-CoA → CoA + 1,4-Dihydroxy-2-naphthoate in the cytosol. Naphthoate synthase (EC 4.1.3.36), no gene assigned. Rhea 15525, 15526; KEGG R04150; MetaNetX MNXR102012.
- Dihydroxyacetone phosphate + L-Glutamine + D-Ribulose 5-phosphate → L-Glutamate + 3 H2O + H+ + Phosphate + Pyridoxal 5'-phosphate in the cytosol. PDBL_3, encoded by k141_1_25 and k141_1_26.
- Dihydroxyacetone phosphate + L-Glutamine + Alpha-D-Ribose 5-phosphate → L-Glutamate + 3 H2O + H+ + Phosphate + Pyridoxal 5'-phosphate in the cytosol. PDBL_4, encoded by k141_1_25 and k141_1_26.
- Dihydroxyacetone phosphate + Iminoaspartate → 2 H2O + Phosphate + Quinolinate in the cytosol. Quinolinate synthase (EC 2.5.1.72), no gene assigned. Rhea 25888, 25889; KEGG R04292; MetaNetX MNXR103400.
- 2 H+ + 5-Phospho-alpha-D-ribose 1-diphosphate + Quinolinate → CO2 + Nicotinate D-ribonucleotide + Diphosphate in the cytosol. Nicotinate-nucleotide diphosphorylase (carboxylating) (EC 2.4.2.19), no gene assigned. Rhea 12733, 12734; KEGG R03348; MetaNetX MNXR101980.
- 2 6,7-Dimethyl-8-(1-D-ribityl)lumazine → 4-(1-D-Ribitylamino)-5-aminouracil + Riboflavin C17H20N4O6 in the cytosol. Riboflavin synthase (EC 2.5.1.9), no gene assigned. Rhea 20772, 20773; KEGG R00066; MetaNetX MNXR103430.
- ATP + Riboflavin C17H20N4O6 → ADP + FMN C17H19N4O9P + H+ in the cytosol. Riboflavin kinase (EC 2.7.1.26), encoded by k141_7_34. Rhea 14357, 14358; KEGG R00549; MetaNetX MNXR103429.
- ATP + FMN C17H19N4O9P + H+ → FAD + Diphosphate in the cytosol. FMN adenylyltransferase (EC 2.7.7.2), encoded by k141_7_34. Rhea 17237, 17238; KEGG R00161; MetaNetX MNXR95501.
- FMN C17H19N4O9P + H+ + NADH → Reduced FMN + NAD+ in the cytosol. FMN reductase (EC 1.5.1.-, 1.5.1.36, 1.5.1.39, 1.5.1.41, 1.5.1.42), encoded by k141_8_10. Rhea 21620, 21621; KEGG R05705; MetaNetX MNXR99607.
- S-Adenosyl-L-methionine + NADPH + L-Tyrosine → P-Cresol + 5'-Deoxyadenosine + Dehydroglycine + H+ + L-Methionine + NADP+ in the cytosol. Tyrosine lyase (EC 4.1.99.19), encoded by k141_1_220. Rhea 26361, 26362; MetaNetX MNXR104993.
- 5'-Deoxyadenosine + H2O → 5'-deoxyribose + Adenine in the cytosol. 5'-deoxyadenosine nuclosidase, no gene assigned. Rhea 29859, 29860; MetaNetX MNXR95069.
- Hydroxymethylbilane → H2O + Uroporphyrinogen III in the cytosol. Uroporphyrinogen-III synthase (EC 4.2.1.75), no gene assigned. Rhea 18965, 18966; KEGG R03165; MetaNetX MNXR105139.
- 4 H+ + Uroporphyrinogen III → 4 CO2 + Coproporphyrinogen III in the cytosol. Uroporphyrinogen decarboxylase (uroporphyrinogen III) (EC 4.1.1.37), no gene assigned. Rhea 19865, 19866; KEGG R03197; MetaNetX MNXR105140.
- Coproporphyrinogen III + 2 H+ + O2 → 2 CO2 + 2 H2O + Protoporphyrinogen IX in the cytosol. Coproporphyrinogen oxidase (O2 required) (EC 1.3.3.3), encoded by k141_12_147. Rhea 18257, 18258; KEGG R03220; MetaNetX MNXR96880.
- 1.5 O2 + Protoporphyrinogen IX → 3 H2O + Protoporphyrin in the cytosol. Protoporphyrinogen oxidase (aerobic) (EC 1.3.3.4), no gene assigned. MetaNetX MNXR103128.
- Fe2+ + Protoporphyrin → 2 H+ + Protoheme in the cytosol. Ferrochelatase (EC 4.99.1.1), no gene assigned. Rhea 22584, 22585; KEGG R00310; MetaNetX MNXR99471.
- 2 S-Adenosyl-L-methionine + Coproporphyrinogen III → 2 CO2 + 2 5'-Deoxyadenosine + 2 L-Methionine + Protoporphyrinogen IX in the cytosol. Oxygen Independent coproporphyrinogen-III oxidase (EC 1.3.98.3, 1.3.99.22), encoded by k141_12_147. Rhea 15425, 15426; KEGG R06895; MetaNetX MNXR96881.
- 3-Methyl-2-oxobutanoate + H2O + 5,10-Methylenetetrahydrofolate → 2-Dehydropantoate + 5,6,7,8-Tetrahydrofolate in the cytosol. 3-methyl-2-oxobutanoate hydroxymethyltransferase (EC 2.1.2.11), no gene assigned. Rhea 11824, 11825; KEGG R01226; MetaNetX MNXR101702.
- 2-Dehydropantoate + H+ + NADPH → NADP+ + (R)-Pantoate in the cytosol. 2-dehydropantoate 2-reductase (EC 1.1.1.169), encoded by k141_1_204. Rhea 16233, 16234; KEGG R02472; MetaNetX MNXR97779.
- 4-Hydroxy-L-threonine + ATP → ADP + H+ + O-Phospho-4-hydroxy-L-threonine in the cytosol. 4-Hydroxy-L-threonine kinase (EC 2.7.1), no gene assigned. Rhea 28787, 28788; MetaNetX MNXR95023.
- H2O + O-Phospho-4-hydroxy-L-threonine → 4-Hydroxy-L-threonine + Phosphate in the cytosol. 4-Hydroxy-L-threonine synthase (EC 4.2.3.1), encoded by k141_16_7. Rhea 30659, 30660; KEGG R05086; MetaNetX MNXR95024.
- H2O + Pyridoxine 5'-phosphate → Phosphate + Pyridoxine in the cytosol. Pyridoxine 5-phosphate phosphatase (EC 3.1.3.74), no gene assigned. Rhea 25112, 25113; KEGG R01911; MetaNetX MNXR102440.
- ATP + Pyridoxine → ADP + H+ + Pyridoxine 5'-phosphate in the cytosol. Pyridoxine kinase (EC 2.7.1.35), encoded by k141_11_70. Rhea 25108, 25109; KEGG R01909; MetaNetX MNXR103362.

Genes: k141_16_7, k141_12_195, k141_1_160, k141_1_197, k141_12_104, k141_16_6, k141_11_278, k141_8_47, k141_1_120, k141_12_147, k141_11_285, k141_7_2, k141_7_3, k141_10_118, k141_7_14, k141_11_284, k141_10_44, k141_10_111, k141_12_285, k141_11_187, k141_23_13, k141_8_37, k141_10_278, k141_12_284, k141_1_204, k141_10_210, k141_11_164, k141_10_109, k141_7_34, k141_8_10, k141_1_179, k141_10_33, k141_10_61, k141_1_305, k141_10_206, k141_11_286, k141_11_7, k141_10_196, k141_10_198, k141_8_7, k141_1_161, k141_10_209, k141_12_291, k141_1_395, k141_16_68, k141_4_14, k141_16_23, k141_10_25, k141_1_354, k141_16_3, k141_12_25, k141_1_253, k141_12_78, k141_1_25, k141_1_26, k141_10_141, k141_7_84, k141_10_27, k141_11_70, k141_11_203, k141_11_202, k141_1_352, k141_1_356, k141_12_184, k141_1_220, k141_1_221

Subsystem: Cofactor and Prosthetic Group Biosynthesis